One subsystem of gapfilled_cpd00042_c0 (C-CoMP-STC/GEM-mit1002), a genome-scale metabolic model of an organism or community that the file does not name: 17 reactions and 18 genes.
The model file names no subsystems; reactions are grouped by the subsystem or pathway that their identifiers have in BiGG, VMH, KEGG or MetaCyc, so a group may be only a fragment of its pathway.

1. 5,6,7,8-tetrahydrobiopterin:NAD+ oxidoreductase, EC 1.5.1.34, 1.6.99.7
   NADH + H+ + Dihydrobiopterin <-> NAD + Tetrahydrobiopterin  (cytosol)
   Genes: 826

2. 5,6,7,8-tetrahydrobiopterin:NADP+ oxidoreductase, EC 1.5.1.34
   NADPH + H+ + Dihydrobiopterin <-> NADP + Tetrahydrobiopterin  (cytosol)
   Genes: 826

3. chorismate:L-glutamine aminotransferase, EC 2.6.1.85
   L-Glutamine + Chorismate <-> L-Glutamate + ADC  (cytosol)
   Genes: 1929 or 423

4. 7,8-dihydropteroate:L-glutamate ligase (ADP-forming), EC 6.3.2.12, 6.3.2.17
   ATP + L-Glutamate + Dihydropteroate -> ADP + Phosphate + H+ + Dihydrofolate  (cytosol)
   Genes: 2442 and 2442

5. Tetrahydrofolate:L-glutamate gamma-ligase (ADP-forming), EC 6.3.2.17
   ATP + L-Glutamate + Tetrahydrofolate -> ADP + Phosphate + H+ + THF-L-glutamate  (cytosol)
   Genes: 2442

6. 4-amino-4-deoxychorismate pyruvate-lyase, EC 4.1.3.38
   ADC -> Pyruvate + H+ + ABEE  (cytosol)
   Genes: 1667

7. 2-amino-4-hydroxy-6-hydroxymethyl-7,8-dihydropteridine-diphosphate:4-aminobenzoate 2-amino-4-hydroxydihydropteridine-6-methenyltransferase, EC 2.5.1.15
   ABEE + 2-Amino-4-hydroxy-6-hydroxymethyl-7-8-dihydropteridinediphosphate -> PPi + H+ + Dihydropteroate  (cytosol)
   Genes: 3572 or 721 or 1789

8. 2-amino-4-hydroxy-6-hydroxymethyl-7,8-dihydropteridine:4-aminobenzoate 2-amino-4-hydroxydihydropteridine-6-methenyltransferase, EC 2.5.1.15
   ABEE + 6-hydroxymethyl dihydropterin <-> H2O + Dihydropteroate  (cytosol)
   Genes: 3572 or 721 or 1789

9. GTP 8,9-hydrolase, EC 3.5.4.16
   H2O + GTP -> Formamidopyrimidine nucleoside triphosphate  (cytosol)
   Genes: 3740 or 3636

10. formamidopyrimidine nucleoside triphosphate amidohydrolase, EC 3.5.4.16
   H2O + Formamidopyrimidine nucleoside triphosphate <-> Formate + H+ + 2,5-Diaminopyrimidine nucleoside triphosphate  (cytosol)
   Genes: 3740 or 3636

11. 2,5-Diaminopyrimidine nucleoside triphosphate mutase, EC 3.5.4.16
   2,5-Diaminopyrimidine nucleoside triphosphate <-> 2,5-Diamino-6-(5'-triphosphoryl-3',4'-trihydroxy-2'-oxopentyl)- amino-4-oxopyrimidine  (cytosol)
   Genes: 3740 or 3636

12. 2-Amino-4-hydroxy-6-(erythro-1,2,3-trihydroxypropyl) dihydropteridine triphosphate hydrolase, EC 3.5.4.16
   2,5-Diamino-6-(5'-triphosphoryl-3',4'-trihydroxy-2'-oxopentyl)- amino-4-oxopyrimidine -> H2O + 7,8-Dihydroneopterin 3'-triphosphate  (cytosol)
   Genes: 3740 or 1893 or 3636

13. Dihydroneopterin triphosphate pyrophosphatase, EC 3.6.1.-, 3.6.1.67
   H2O + 7,8-Dihydroneopterin 3'-triphosphate -> PPi + 2 H+ + Dihydroneopterin phosphate  (cytosol)
   Genes: 1290

14. 2-Amino-4-hydroxy-6-(erythro-1,2,3-trihydroxypropyl) dihydropteridine triphosphate phosphohydrolase (alkaline optimum), EC 3.1.3.1
   3 H2O + 7,8-Dihydroneopterin 3'-triphosphate -> 3 Phosphate + 3 H+ + Dihydroneopterin  (cytosol)
   Genes: 2338 or 2948 or 2731 or 3489

15. 2-amino-4-hydroxy-6-(D-erythro-1,2,3-trihydroxypropyl)-7,8-dihydropteridine glycolaldehyde-lyase, EC 4.1.2.25
   Dihydroneopterin <-> Glycolaldehyde + 6-hydroxymethyl dihydropterin  (cytosol)
   Genes: 720

16. ATP:2-amino-4-hydroxy-6-hydroxymethyl-7,8-dihydropteridine 6'-pyrophosphotransferase, EC 2.7.6.3
   ATP + 6-hydroxymethyl dihydropterin -> AMP + H+ + 2-Amino-4-hydroxy-6-hydroxymethyl-7-8-dihydropteridinediphosphate  (cytosol)
   Genes: 3572 or 721

17. 7-aminomethyl-7-carbaguanine:NADP+ oxidoreductase, EC 1.7.1.13
   2 NADP + Base Q <-> 2 NADPH + 3 H+ + 7-Cyano-7-deazaguanine  (cytosol)
   Genes: 963

Genes: 3572, 721, 1789, 720, 1290, 3740, 1893, 3636, 2338, 2948, 2731, 3489, 826, 1667, 1929, 423, 2442, 963

Subsystem: Folate biosynthesis